A KEGG organism pathway
Organism: Pantoea sp. PSNIH1 (Prokaryotes > Bacteria > Enterobacteria > Pantoea)
The steps and any description are KEGG's general ones. This genome's genes are matched to them by orthology.

Reaction sequence 1:
1. L-Arginine => N2-Succinyl-L-arginine. Succinyl-CoA + L-Arginine <=> CoA + N2-Succinyl-L-arginine (R00832, EC 2.3.1.109). Catalysed by arginine N-succinyltransferase: PSNIH1_12390.
2. N2-Succinyl-L-arginine => N2-Succinyl-L-ornithine. N2-Succinyl-L-arginine + 2 H2O <=> N2-Succinyl-L-ornithine + CO2 + 2 Ammonia (R04189, EC 3.5.3.23). Catalysed by succinylarginine dihydrolase: PSNIH1_12400.
3. N2-Succinyl-L-ornithine => N-Succinyl-L-glutamate 5-semialdehyde. N2-Succinyl-L-ornithine + 2-Oxoglutarate <=> N-Succinyl-L-glutamate 5-semialdehyde + L-Glutamate (R04217, EC 2.6.1.81). Catalysed by succinylornithine aminotransferase: PSNIH1_12385.
4. N-Succinyl-L-glutamate 5-semialdehyde => N-Succinyl-L-glutamate. N-Succinyl-L-glutamate 5-semialdehyde + NAD+ + H2O <=> N-Succinyl-L-glutamate + NADH + H+ (R05049, EC 1.2.1.71). Catalysed by succinylglutamic semialdehyde dehydrogenase: astD (PSNIH1_12395).
5. N-Succinyl-L-glutamate => L-Glutamate. N-Succinyl-L-glutamate + H2O <=> L-Glutamate + Succinate (R00411, EC 3.5.1.96). Catalysed by succinylglutamate desuccinylase: PSNIH1_12405.

Reaction sequence 2:
1. L-Glutamate => L-Glutamyl 5-phosphate. ATP + L-Glutamate <=> ADP + L-Glutamyl 5-phosphate (R00239, EC 2.7.2.11). Catalysed by glutamate 5-kinase: PSNIH1_09105.
2. L-Glutamyl 5-phosphate => L-Glutamate 5-semialdehyde. L-Glutamate 5-semialdehyde + Orthophosphate + NADP+ <=> L-Glutamyl 5-phosphate + NADPH + H+ (R03313, EC 1.2.1.41). Catalysed by glutamate-5-semialdehyde dehydrogenase: PSNIH1_09110.
3. L-Glutamate 5-semialdehyde <=> (S)-1-Pyrroline-5-carboxylate. L-Glutamate 5-semialdehyde <=> (S)-1-Pyrroline-5-carboxylate + H2O (R03314). Non-enzymatic.
4. (S)-1-Pyrroline-5-carboxylate <=> L-Proline. L-Proline + NADP+ <=> (S)-1-Pyrroline-5-carboxylate + NADPH + H+ (R01251, EC 1.5.1.2). Catalysed by pyrroline-5-carboxylate reductase: PSNIH1_09320.

Reaction sequence 3:
1. L-Proline => (S)-1-Pyrroline-5-carboxylate. L-Proline + Quinone <=> (S)-1-Pyrroline-5-carboxylate + Hydroquinone (R01253, EC 1.5.5.2). Catalysed by RHH-type transcriptional regulator, proline utilization regulon repressor / proline dehydrogenase / delta 1-pyrroline-5-carboxylate dehydrogenase: putA (PSNIH1_15110).
2. (S)-1-Pyrroline-5-carboxylate <=> L-Glutamate 5-semialdehyde. L-Glutamate 5-semialdehyde <=> (S)-1-Pyrroline-5-carboxylate + H2O (R03314). Non-enzymatic.
3. L-Glutamate 5-semialdehyde => L-Glutamate. L-Glutamate 5-semialdehyde + NADP+ + H2O <=> L-Glutamate + NADPH + H+ (R13148, EC 1.2.1.88). Catalysed by RHH-type transcriptional regulator, proline utilization regulon repressor / proline dehydrogenase / delta 1-pyrroline-5-carboxylate dehydrogenase: putA.

Reaction sequence 4 (genes listed for only part of it):
1. Putrescine => gamma-L-Glutamylputrescine. ATP + L-Glutamate + Putrescine <=> ADP + Orthophosphate + gamma-L-Glutamylputrescine (R07414, EC 6.3.1.11). Catalysed by gamma-glutamylputrescine synthase: PSNIH1_15795.
2. gamma-L-Glutamylputrescine => gamma-Glutamyl-gamma-aminobutyraldehyde. gamma-L-Glutamylputrescine + H2O + Oxygen <=> gamma-Glutamyl-gamma-aminobutyraldehyde + Ammonia + Hydrogen peroxide (R07415, EC 1.4.3.-). Catalysed by gamma-glutamylputrescine oxidase: PSNIH1_15805.
3. gamma-Glutamyl-gamma-aminobutyraldehyde => 4-(L-gamma-Glutamylamino)butanoate. Reaction R07417 or R07418. No gene is listed for this step.
4. 4-(L-gamma-Glutamylamino)butanoate => 4-Aminobutanoate. 4-(L-gamma-Glutamylamino)butanoate + H2O <=> 4-Aminobutanoate + L-Glutamate (R07419, EC 3.5.1.94). Catalysed by gamma-glutamyl-gamma-aminobutyrate hydrolase: PSNIH1_15800.

Reaction sequence 5 (genes listed for only part of it):
1. L-Arginine => Agmatine. L-Arginine <=> Agmatine + CO2 (R00566, EC 4.1.1.19). Catalysed by arginine decarboxylase: PSNIH1_02570.
2. Agmatine => Putrescine. Agmatine + H2O <=> Putrescine + Urea (R01157, EC 3.5.3.11). Catalysed by agmatinase: PSNIH1_02535.
3. New starting compound: S-Adenosyl-L-methionine => S-Adenosylmethioninamine. Reaction R00178. No gene is listed for this step.
4. S-Adenosylmethioninamine + Putrescine => Spermidine. Reaction R01920. No gene is listed for this step.

Further reactions:
  (S)-1-Pyrroline-5-carboxylate <=> L-Proline. L-Proline + NAD+ <=> (S)-1-Pyrroline-5-carboxylate + NADH + H+ (R01248, EC 1.5.1.2). Catalysed by pyrroline-5-carboxylate reductase: PSNIH1_09320.
  L-Ornithine => Putrescine. L-Ornithine <=> Putrescine + CO2 (R00670, EC 4.1.1.17). Catalysed by ornithine decarboxylase: PSNIH1_02670.
  Putrescine => N-Acetylputrescine. Acetyl-CoA + Putrescine <=> CoA + N-Acetylputrescine (R01154, EC 2.3.1.57). Catalysed by diamine N-acetyltransferase: PSNIH1_01660.
  L-Glutamate 5-semialdehyde => L-Glutamate. L-Glutamate 5-semialdehyde + NAD+ + H2O <=> L-Glutamate + NADH + H+ (R00245, EC 1.2.1.88). Catalysed by RHH-type transcriptional regulator, proline utilization regulon repressor / proline dehydrogenase / delta 1-pyrroline-5-carboxylate dehydrogenase: putA.
  (S)-1-Pyrroline-5-carboxylate => L-Glutamate. (S)-1-Pyrroline-5-carboxylate + NAD+ + 2 H2O <=> L-Glutamate + NADH + H+ (R00707, EC 1.2.1.88). Catalysed by RHH-type transcriptional regulator, proline utilization regulon repressor / proline dehydrogenase / delta 1-pyrroline-5-carboxylate dehydrogenase: putA.
  L-1-Pyrroline-3-hydroxy-5-carboxylate => Hydroxyproline. Hydroxyproline + NAD+ <=> L-1-Pyrroline-3-hydroxy-5-carboxylate + NADH + H+ (R03291, EC 1.5.1.2). Catalysed by pyrroline-5-carboxylate reductase: PSNIH1_09320.
  L-1-Pyrroline-3-hydroxy-5-carboxylate => Hydroxyproline. Hydroxyproline + NADP+ <=> L-1-Pyrroline-3-hydroxy-5-carboxylate + NADPH + H+ (R03293, EC 1.5.1.2). Catalysed by pyrroline-5-carboxylate reductase: PSNIH1_09320.
  L-4-Hydroxyglutamate semialdehyde => L-erythro-4-Hydroxyglutamate. L-erythro-4-Hydroxyglutamate + NADH + H+ <=> L-4-Hydroxyglutamate semialdehyde + NAD+ + H2O (R05051, EC 1.2.1.88). Catalysed by RHH-type transcriptional regulator, proline utilization regulon repressor / proline dehydrogenase / delta 1-pyrroline-5-carboxylate dehydrogenase: putA.
  L-erythro-4-Hydroxyglutamate => (4R)-4-Hydroxy-2-oxoglutarate. L-erythro-4-Hydroxyglutamate + 2-Oxoglutarate <=> (4R)-4-Hydroxy-2-oxoglutarate + L-Glutamate (R05052, EC 2.6.1.1). Catalysed by aspartate aminotransferase: PSNIH1_11265.
  L-1-Pyrroline-3-hydroxy-5-carboxylate => L-erythro-4-Hydroxyglutamate. L-1-Pyrroline-3-hydroxy-5-carboxylate + NAD+ + 2 H2O <=> L-erythro-4-Hydroxyglutamate + NADH + H+ (R04444, EC 1.2.1.88). Catalysed by RHH-type transcriptional regulator, proline utilization regulon repressor / proline dehydrogenase / delta 1-pyrroline-5-carboxylate dehydrogenase: putA.
  L-1-Pyrroline-3-hydroxy-5-carboxylate => L-erythro-4-Hydroxyglutamate. L-1-Pyrroline-3-hydroxy-5-carboxylate + NADP+ + 2 H2O <=> L-erythro-4-Hydroxyglutamate + NADPH + H+ (R04445, EC 1.2.1.88). Catalysed by RHH-type transcriptional regulator, proline utilization regulon repressor / proline dehydrogenase / delta 1-pyrroline-5-carboxylate dehydrogenase: putA.

The pathway described above: Arginine and proline metabolism - Pantoea sp. PSNIH1
KEGG pathway pant00330
Class: Metabolism > Amino acid metabolism

Modules complete in this genome:
  Proline biosynthesis, glutamate => proline (M00015)
  Arginine succinyltransferase pathway, arginine => glutamate (M00879)
  Proline degradation, proline => glutamate (M00970)
